Model Exported from COBRA Toolbox (pwendering/COMMIT): Reactions with no subsystem (part 4 of 8)
Organism: an organism or community that the file does not name
1737 reactions and 1016 genes.

626. MNXR102035_c
   H2O + DTMP -> Thymidine + Phosphate  (cytosol)
   Genes: Soil777|Soil777.peg.2734 or Soil777|Soil777.peg.4361

627. MNXR104885_c
   ATP + Thymidine -> H+ + DTMP + ADP  (cytosol)

628. MNXR97804_c
   DTMP + ATP -> DTDP + ADP  (cytosol)
   Genes: Soil777|Soil777.peg.1004

629. MNXR142368_c
   NAD+ + TTP <-> H+ + DTDP + NADP+  (cytosol)
   Genes: Soil777|Soil777.peg.3610 or Soil777|Soil777.peg.838 or Soil777|Soil777.peg.2772 or Soil777|Soil777.peg.3065 or Soil777|Soil777.peg.1521 or Soil777|Soil777.peg.143 or Soil777|Soil777.peg.2283 or Soil777|Soil777.peg.4258 or Soil777|Soil777.peg.2393 or Soil777|Soil777.peg.2362 or Soil777|Soil777.peg.1216 or Soil777|Soil777.peg.3928 or Soil777|Soil777.peg.2953 or Soil777|Soil777.peg.969 or Soil777|Soil777.peg.3920 or Soil777|Soil777.peg.2296 or Soil777|Soil777.peg.1302

630. MNXR141917_c
   DTDP + ATP <-> ADP + TTP  (cytosol)
   Genes: Soil777|Soil777.peg.707

631. MNXR141930_c
   D-Glucose 1-phosphate + TTP <-> Diphosphate + DTDPglucose  (cytosol)
   Genes: Soil777|Soil777.peg.1409

632. MNXR101937_c
   DTDP + ATP -> DTTP + ADP  (cytosol)
   Genes: Soil777|Soil777.peg.718

633. MNXR99846_c
   H+ + DTTP + D-Glucose 1-phosphate -> Diphosphate + DTDPglucose  (cytosol)

634. MNXR97809_c
   H2O + DTTP -> H+ + Diphosphate + DTMP  (cytosol)
   Genes: Soil777|Soil777.peg.2324

635. MNXR140045_c
   H+ + DTTP + α-D-glucopyranose 1-phosphate -> Diphosphate + DTDPglucose  (cytosol)
   Genes: Soil777|Soil777.peg.718

636. MNXR139012_c
   NADP+ + Tetrahydrofolate <-> H+ + 7,8-Dihydrofolate + NADPH  (cytosol)
   Genes: Soil777|Soil777.peg.3052 or Soil777|Soil777.peg.3053

637. MNXR102028_c
   H2O + DUMP -> Deoxyuridine + Phosphate  (cytosol)
   Genes: Soil777|Soil777.peg.3671 or Soil777|Soil777.peg.3664

638. MNXR97817_c
   ATP + Deoxyuridine -> H+ + DUMP + ADP  (cytosol)
   Genes: Soil777|Soil777.peg.261

639. MNXR141921_c
   DUMP + 5 10 Methylenetetrahydrofolate -> DTMP + 7,8-Dihydrofolate  (cytosol)
   Genes: Soil777|Soil777.peg.3915

640. MNXR141008_c
   DUMP + a 5,10-methylenetetrahydrofolate -> DTMP + trans-homoaconitate  (cytosol)
   Genes: Soil777|Soil777.peg.2237

641. MNXR139012_c
   H+ + NADPH + trans-homoaconitate <-> NADP+ + Tetrahydrofolate  (cytosol)
   Genes: Soil777|Soil777.peg.2412

642. MNXR142211_c
   S Aminomethyldihydrolipoylprotein CH6NS2X + Tetrahydrofolate -> Ammonium + 5 10 Methylenetetrahydrofolate + Dihydrolipolprotein H2S2X  (cytosol)
   Genes: Soil777|Soil777.peg.3766 or Soil777|Soil777.peg.1115 or Soil777|Soil777.peg.4013 or Soil777|Soil777.peg.3308 or Soil777|Soil777.peg.656 or Soil777|Soil777.peg.2891 or Soil777|Soil777.peg.3556 or Soil777|Soil777.peg.471 or Soil777|Soil777.peg.3250 or Soil777|Soil777.peg.3340

643. MNXR100069_c
   NAD+ + Dihydrolipolprotein H2S2X -> H+ + NADH + Lipoylprotein S2X  (cytosol)
   Genes: Soil777|Soil777.peg.1735

644. MNXR100067_c
   H+ + Glycine + Lipoylprotein S2X -> CO2 + S Aminomethyldihydrolipoylprotein CH6NS2X  (cytosol)

645. MNXR100068_c
   5,6,7,8-Tetrahydrofolate + S Aminomethyldihydrolipoylprotein CH6NS2X -> Ammonium + 5,10-Methylenetetrahydrofolate + Dihydrolipolprotein H2S2X  (cytosol)
   Genes: Soil777|Soil777.peg.1169

646. MNXR100142_c
   L-Serine + 5,6,7,8-Tetrahydrofolate <-> 5,10-Methylenetetrahydrofolate + H2O + Glycine  (cytosol)

647. MNXR101702_c
   5,10-Methylenetetrahydrofolate + H2O + 3-Methyl-2-oxobutanoate -> 5,6,7,8-Tetrahydrofolate + 2-Dehydropantoate  (cytosol)
   Genes: Soil777|Soil777.peg.1695

648. MNXR100330_c
   Glycine + 5,6,7,8-Tetrahydrofolate + NAD+ -> NADH + CO2 + Ammonium + 5,10-Methylenetetrahydrofolate  (cytosol)
   Genes: Soil777|Soil777.peg.221 or Soil777|Soil777.peg.312 or (Soil777|Soil777.peg.222 and Soil777|Soil777.peg.223) or (Soil777|Soil777.peg.221 and Soil777|Soil777.peg.222 and Soil777|Soil777.peg.223)

649. MNXR101749_c
   5,10-Methylenetetrahydrofolate + NADP+ <-> 5,10-Methenyltetrahydrofolate + NADPH  (cytosol)

650. MNXR101748_c
   H2O + 5,10-Methenyltetrahydrofolate <-> H+ + 10-Formyltetrahydrofolate  (cytosol)
   Genes: Soil777|Soil777.peg.103

651. MNXR139017_c
   H2O + 10-Formyltetrahydrofolate -> H+ + Formate + Tetrahydrofolate  (cytosol)
   Genes: Soil777|Soil777.peg.3643 and Soil777|Soil777.peg.3641

652. MNXR140053_c
   ATP + Formate + Tetrahydrofolate <-> ADP + Phosphate + FORMYL-THF-GLU-N  (cytosol)
   Genes: Soil777|Soil777.peg.2173

653. MNXR140063_c
   N1-(5-Phospho-D-ribosyl)glycinamide + FORMYL-THF-GLU-N <-> H+ + N2-Formyl-N1-(5-phospho-D-ribosyl)glycinamide + Tetrahydrofolate  (cytosol)
   Genes: Soil777|Soil777.peg.3626

654. MNXR108904_c
   H2O + ATP + L-Glutamine + N2-Formyl-N1-(5-phospho-D-ribosyl)glycinamide -> H+ + 5 Phosphoribosylformylglycinamidine + ADP + L-Glutamate + Phosphate  (cytosol)
   Genes: Soil777|Soil777.peg.2434

655. MNXR108734_c
   5 Phosphoribosylformylglycinamidine + ATP <-> H+ + AIR + ADP + Phosphate  (cytosol)
   Genes: Soil777|Soil777.peg.1735

656. MNXR111053_c
   ATP + AIR + Bicarbonate -> 2 H+ + 5-phosphoribosyl-5-carboxyaminoimidazole + ADP + Phosphate  (cytosol)
   Genes: Soil777|Soil777.peg.2651

657. MNXR100277_c
   ATP + L-Glutamate -> L-Glutamate 5-phosphate + ADP  (cytosol)
   Genes: Soil777|Soil777.peg.639

658. MNXR99896_c
   H+ + L-Glutamate 5-phosphate + NADPH -> L-Glutamate 5-semialdehyde + NADP+ + Phosphate  (cytosol)
   Genes: Soil777|Soil777.peg.1603 or Soil777|Soil777.peg.2714

659. MNXR103352_c
   H2O + L-Glutamate 5-semialdehyde + NAD+ -> 2 H+ + NADH + L-Glutamate  (cytosol)
   Genes: Soil777|Soil777.peg.3395

660. MNXR100085_c
   H2O + NAD+ + L-Glutamate -> H+ + NADH + Ammonium + 2-Oxoglutarate  (cytosol)
   Genes: Soil777|Soil777.peg.1009

661. MNXR100781_c
   NADP+ + Isocitrate <-> CO2 + 2-Oxoglutarate + NADPH  (cytosol)
   Genes: Soil777|Soil777.peg.3332

662. MNXR102243_c
   H+ + 2-Oxoglutarate -> CO2 + Succinic semialdehyde  (cytosol)
   Genes: Soil777|Soil777.peg.3557 or Soil777|Soil777.peg.3621 or Soil777|Soil777.peg.880

663. MNXR104541_c
   Succinic semialdehyde + H2O + NADP+ -> 2 H+ + Succinate + NADPH  (cytosol)
   Genes: Soil777|Soil777.peg.1548 or Soil777|Soil777.peg.4258

664. MNXR106516_c
   Succinate + NAD+ <-> H+ + NADH + Fumarate  (cytosol)
   Genes: Soil777|Soil777.peg.2799

665. MNXR96369_c
   Toluene + Fumarate <-> Benzylsuccinate  (cytosol)
   Genes: Soil777|Soil777.peg.2684 or Soil777|Soil777.peg.4264

666. MNXR96368_c
   Benzylsuccinate + Succinyl-CoA <-> Succinate + (R)-benzylsuccinyl-CoA  (cytosol)
   Genes: Soil777|Soil777.peg.3594 or Soil777|Soil777.peg.2416 or Soil777|Soil777.peg.3071

667. MNXR106517_c
   Succinyl-CoA + (S)-malate <-> Malyl CoA + Succinate  (cytosol)
   Genes: Soil777|Soil777.peg.366 or Soil777|Soil777.peg.775 or Soil777|Soil777.peg.4163

668. MNXR106887_c
   CoA + ATP + (S)-malate <-> Malyl CoA + ADP + Phosphate  (cytosol)
   Genes: Soil777|Soil777.peg.1633 or Soil777|Soil777.peg.1292 or Soil777|Soil777.peg.3621 or Soil777|Soil777.peg.3380 or Soil777|Soil777.peg.3557 or Soil777|Soil777.peg.1200

669. MNXR113939_c
   Malyl CoA + H2O -> H+ + CoA + (S)-malate  (cytosol)
   Genes: Soil777|Soil777.peg.1409

670. MNXR99705_c
   (S)-malate <-> H2O + Fumarate  (cytosol)
   Genes: Soil777|Soil777.peg.1291 or Soil777|Soil777.peg.1631

671. MNXR140008_c
   Adenylosuccinate <-> AMP + Fumarate  (cytosol)
   Genes: Soil777|Soil777.peg.1937 or Soil777|Soil777.peg.2863 or Soil777|Soil777.peg.2864

672. MNXR99636_c
   FADH2 + Fumarate -> H+ + Succinate + FAD  (cytosol)
   Genes: Soil777|Soil777.peg.2504

673. MNXR123892_c
   Ubiquinone + Succinate -> Ubiquinol + Fumarate  (cytosol)
   Genes: Soil777|Soil777.peg.838 or Soil777|Soil777.peg.1302 or Soil777|Soil777.peg.1521 or Soil777|Soil777.peg.3065

674. MNXR96099_c
   L-Aspartate <-> 2 Ammonium + Fumarate  (cytosol)
   Genes: Soil777|Soil777.peg.4097

675. MNXR113981_c
   coenzyme M + coenzyme B + Fumarate <-> CoB-CoM heterodisulfide + Succinate  (cytosol)
   Genes: Soil777|Soil777.peg.2233

676. MNXR107552_c
   Succinate + D-cystathionine <-> L-Cysteine + O-Succinyl-L-homoserine  (cytosol)
   Genes: Soil777|Soil777.peg.2555

677. MNXR100790_c
   IscS sulfur acceptor protein + L-Cysteine -> IscS with bound sulfur + L-Alanine  (cytosol)
   Genes: Soil777|Soil777.peg.56

678. MNXR101682_c
   NADH + IscS with bound sulfur + MoaD Protein with bound AMP -> AMP + IscS sulfur acceptor protein + MoaD Protein with thiocarboxylate + NAD+  (cytosol)
   Genes: Soil777|Soil777.peg.4017

679. MNXR138641_c
   Cyclic pyranopterin monophosphate + 2 MoaD Protein with thiocarboxylate + Cu2+ -> 5 H+ + Molybdopterin + 2 MoaD Protein with carboxylate  (cytosol)
   Genes: Soil777|Soil777.peg.896

680. MNXR101730_c
   H+ + Molybdopterin + ATP <-> Diphosphate + Adenylated molybdopterin  (cytosol)
   Genes: Soil777|Soil777.peg.2211

681. MNXR101730_c
   ATP + molybdopterin <-> Diphosphate + 2 Adenylated molybdopterin  (cytosol)
   Genes: Soil777|Soil777.peg.2457

682. MNXR101736_c
   H+ + MoaD Protein with carboxylate + ATP -> Diphosphate + MoaD Protein with bound AMP  (cytosol)
   Genes: Soil777|Soil777.peg.2430 and Soil777|Soil777.peg.608

683. MNXR95693_c
   L-Alanine <-> D-Alanine  (cytosol)
   Genes: Soil777|Soil777.peg.2836

684. MNXR95697_c
   D-Alanine + Pyridoxal 5'-phosphate -> Pyruvate + Pyridoxamine 5'-phosphate  (cytosol)

685. MNXR103379_c
   H+ + Pyruvate -> CO2 + Acetaldehyde  (cytosol)
   Genes: Soil777|Soil777.peg.2109

686. MNXR95725_c
   H+ + NADH + Acetaldehyde -> Ethanol + NAD+  (cytosol)
   Genes: Soil777|Soil777.peg.1292

687. MNXR96457_c
   Hydrogen peroxide + Ethanol -> 2 H2O + Acetaldehyde  (cytosol)
   Genes: Soil777|Soil777.peg.1169

688. MNXR95749_c
   H2O + Acetaldehyde + NAD+ -> 2 H+ + NADH + Acetate  (cytosol)
   Genes: Soil777|Soil777.peg.1292

689. MNXR139782_c
   O-Acetyl-L-serine + L-Homocysteine <-> H+ + Acetate + L-Cystathionine  (cytosol)
   Genes: Soil777|Soil777.peg.1410 or Soil777|Soil777.peg.3621 or Soil777|Soil777.peg.3557

690. MNXR105307_c
   Acetate + ATP <-> Diphosphate + acetyl AMP  (cytosol)
   Genes: Soil777|Soil777.peg.983 or Soil777|Soil777.peg.984 or Soil777|Soil777.peg.1028 or Soil777|Soil777.peg.1029 or Soil777|Soil777.peg.1031

691. MNXR105304_c
   CoA + acetyl AMP <-> AMP + Acetyl-CoA  (cytosol)
   Genes: Soil777|Soil777.peg.1315 or Soil777|Soil777.peg.1341

692. MNXR111048_c
   H2O + Acetyl-CoA + Pyruvate -> H+ + CoA + (R)-citramalate  (cytosol)
   Genes: Soil777|Soil777.peg.166

693. MNXR108509_c
   (R)-citramalate <-> H2O + citraconate  (cytosol)
   Genes: Soil777|Soil777.peg.4326

694. MNXR96730_c
   H2O + citraconate -> (2R,3S)-3-methylmalate  (cytosol)
   Genes: Soil777|Soil777.peg.1528

695. MNXR106779_c
   (2R,3S)-3-methylmalate + NAD+ -> NADH + CO2 + 2-Oxobutanoate  (cytosol)
   Genes: Soil777|Soil777.peg.3084 or Soil777|Soil777.peg.1634

696. MNXR104315_c
   H2O + L-selenocystathionine <-> 2 Ammonium + 2-Oxobutanoate + L-selenocysteine  (cytosol)
   Genes: Soil777|Soil777.peg.4060

697. MNXR114300_c
   2-Oxobutanoate + Thiamine diphosphate <-> CO2 + 2-(alpha-Hydroxypropyl)thiamine diphosphate  (cytosol)
   Genes: Soil777|Soil777.peg.3237

698. MNXR114301_c
   2-(alpha-Hydroxypropyl)thiamine diphosphate + Enzyme N6-(lipoyl)lysine <-> Enzyme N6-(S-propyldihydrolipoyl)lysine + Thiamine diphosphate  (cytosol)
   Genes: Soil777|Soil777.peg.611 or Soil777|Soil777.peg.4388

699. MNXR114302_c
   Propanoyl-CoA + Enzyme N6-(dihydrolipoyl)lysine <-> CoA + Enzyme N6-(S-propyldihydrolipoyl)lysine  (cytosol)
   Genes: Soil777|Soil777.peg.878

700. MNXR101698_c
   Thiamine diphosphate + 4-Methyl-2-oxopentanoate -> CO2 + 3-Methyl-1-hydroxybutyl-ThPP  (cytosol)
   Genes: Soil777|Soil777.peg.3535 or Soil777|Soil777.peg.4170 or Soil777|Soil777.peg.3536

701. MNXR111209_c
   3-Methyl-1-hydroxybutyl-ThPP + Enzyme N6-(lipoyl)lysine -> S 3 Methylbutanoyl dihydrolipoamide E + Thiamine diphosphate  (cytosol)
   Genes: Soil777|Soil777.peg.1700

702. MNXR101697_c
   Thiamine diphosphate + (S)-3-Methyl-2-oxopentanoate -> CO2 + 2-Methyl-1-hydroxybutyl-ThPP  (cytosol)
   Genes: Soil777|Soil777.peg.3418 or Soil777|Soil777.peg.2965

703. MNXR111210_c
   2-Methyl-1-hydroxybutyl-ThPP + Enzyme N6-(lipoyl)lysine -> Thiamine diphosphate + S 2 Methylbutanoyl dihydrolipoamide E  (cytosol)
   Genes: Soil777|Soil777.peg.776

704. MNXR108002_c
   (S)-2-Methylbutanoyl-CoA + Enzyme N6-(dihydrolipoyl)lysine <-> CoA + S 2 Methylbutanoyl dihydrolipoamide E  (cytosol)
   Genes: Soil777|Soil777.peg.239

705. MNXR108745_c
   (S)-3-Methyl-2-oxopentanoate + Enzyme N6-(lipoyl)lysine <-> CO2 + S 2 Methylbutanoyl dihydrolipoamide E  (cytosol)
   Genes: Soil777|Soil777.peg.1168 or Soil777|Soil777.peg.1492

706. MNXR123878_c
   L-selenocysteine + a reduced unknown electron carrier -> 2 H+ + L-Alanine + 2 hydrogen selenide + 2 an oxidized unknown electron carrier  (cytosol)
   Genes: Soil777|Soil777.peg.3471

707. MNXR95699_c
   Pyridoxal 5'-phosphate + L-Alanine -> Pyruvate + Pyridoxamine 5'-phosphate  (cytosol)
   Genes: Soil777|Soil777.peg.2119 or Soil777|Soil777.peg.3231

708. MNXR95865_c
   Malonate semialdehyde + L-Alanine <-> Beta-Alanine + Pyruvate  (cytosol)
   Genes: Soil777|Soil777.peg.3852

709. MNXR95748_c
   2 H+ + NADH + Beta-Alanine <-> H2O + 3 Aminopropanal + NAD+  (cytosol)
   Genes: Soil777|Soil777.peg.3175

710. MNXR141944_c
   Beta-Alanine + ATP + Pantoate -> 2 H+ + Diphosphate + AMP + (R)-Pantothenate  (cytosol)
   Genes: Soil777|Soil777.peg.3689 or Soil777|Soil777.peg.3688 or Soil777|Soil777.peg.3583 or Soil777|Soil777.peg.3690 or Soil777|Soil777.peg.3582 or Soil777|Soil777.peg.3687 or Soil777|Soil777.peg.3693 or Soil777|Soil777.peg.3685

711. MNXR95862_c
   Beta-Alanine + 2-Oxoglutarate <-> Malonate semialdehyde + 2 L-Glutamate  (cytosol)
   Genes: Soil777|Soil777.peg.1315

712. MNXR101665_c
   CoA + Malonate semialdehyde + NAD+ -> NADH + CO2 + Acetyl-CoA  (cytosol)
   Genes: Soil777|Soil777.peg.3348

713. MNXR123487_c
   deacetylmycothiol + Acetyl-CoA -> H+ + CoA + mycothiol  (cytosol)
   Genes: Soil777|Soil777.peg.4395

714. MNXR123189_c
   Acetyl-CoA + a [BCCP dimer]-N6-carboxybiotinyl-L-lysine -> Malonyl-CoA + a [BCCP dimer]-N6-biotinyl-L-lysine  (cytosol)
   Genes: Soil777|Soil777.peg.2953

715. MNXR110413_c
   Acetyl-CoA + 7 Malonyl-CoA + Acyl carrier protein <-> 7 CoA + 7 CO2 + 3,5,7,9,11,13,15-Heptaoxo-hexadecanoyl-[acp]  (cytosol)
   Genes: Soil777|Soil777.peg.3912

716. MNXR112693_c
   8 Malonyl-CoA + Acyl carrier protein <-> 8 CoA + 8 CO2 + 3,5,7,9,11,13,15-Heptaoxo-hexadecanoyl-[acp]  (cytosol)
   Genes: Soil777|Soil777.peg.2457

717. R11671_c
   Acetyl-CoA + Malonyl-CoA <-> 2 Dodecanoyl ACP  (cytosol)
   Genes: Soil777|Soil777.peg.1633 or Soil777|Soil777.peg.1410 or Soil777|Soil777.peg.1292 or Soil777|Soil777.peg.3621 or Soil777|Soil777.peg.3380 or Soil777|Soil777.peg.3557 or Soil777|Soil777.peg.3637 or Soil777|Soil777.peg.1412

718. MNXR109082_c
   Malonyl-[acyl-carrier protein] + Dodecanoyl ACP -> CO2 + 3-Oxotetradecanoyl-[acyl-carrier protein] + Acyl carrier protein  (cytosol)

719. MNXR123649_c
   CoA + Myristoyl ACP <-> Tetradecanoyl-CoA (n-C14:0CoA) + Acyl carrier protein  (cytosol)
   Genes: Soil777|Soil777.peg.1572

720. MNXR118535_c
   H+ + Tetradecanoyl-CoA (n-C14:0CoA) + ETF-Oxidized -> Trans-Tetradec-2-enoyl-CoA + ETF-Reduced  (cytosol)
   Genes: Soil777|Soil777.peg.2412

721. MNXR114020_c
   H+ + CoA + hexadecanoyl acp <-> Palmitoyl-CoA (n-C16:0CoA) + Acyl carrier protein  (cytosol)
   Genes: Soil777|Soil777.peg.2220 or Soil777|Soil777.peg.4330

722. MNXR97238_c
   H+ + O2 + NADPH + Palmitoyl-CoA (n-C16:0CoA) -> 2 H2O + NADP+ + Hexadecenoyl-CoA (n-C16:1CoA)  (cytosol)
   Genes: Soil777|Soil777.peg.1434 or Soil777|Soil777.peg.1435 or Soil777|Soil777.peg.180 or Soil777|Soil777.peg.2173 or Soil777|Soil777.peg.3371 or Soil777|Soil777.peg.3444 or Soil777|Soil777.peg.3649 or Soil777|Soil777.peg.3925 or Soil777|Soil777.peg.4074

723. MNXR99131_c
   H2O + Palmitoyl-CoA (n-C16:0CoA) -> H+ + Hexadecanoate (n-C16:0) + CoA  (cytosol)
   Genes: Soil777|Soil777.peg.3828

724. MNXR101144_c
   H2O + 1-hexadecanoyl-sn-glycerol 3-phosphate <-> 2 H+ + Hexadecanoate (n-C16:0) + Glycerol 3-phosphate  (cytosol)
   Genes: Soil777|Soil777.peg.502 or Soil777|Soil777.peg.3210 or Soil777|Soil777.peg.4181 or Soil777|Soil777.peg.1240 or Soil777|Soil777.peg.1215 or Soil777|Soil777.peg.3239 or Soil777|Soil777.peg.1452 or Soil777|Soil777.peg.3878 or Soil777|Soil777.peg.1239 or Soil777|Soil777.peg.2087

725. MNXR117986_c
   Hexadecanoate (n-C16:0) + 3 Acetoacetyl-ACP + ATP -> Diphosphate + AMP + 2 hexadecanoyl acp  (cytosol)
   Genes: Soil777|Soil777.peg.2677

726. MNXR109259_c
   NADP+ + 2 hexadecanoyl acp <-> H+ + Trans-Hexadec-2-enoyl-[acyl-carrier protein] + NADPH  (cytosol)
   Genes: Soil777|Soil777.peg.373

727. MNXR109258_c
   H+ + NADH + Trans-Hexadec-2-enoyl-[acyl-carrier protein] -> NAD+ + hexadecanoyl acp  (cytosol)
   Genes: Soil777|Soil777.peg.3583 or Soil777|Soil777.peg.3688 or Soil777|Soil777.peg.3689 or Soil777|Soil777.peg.3690 or Soil777|Soil777.peg.3582 or Soil777|Soil777.peg.3687 or Soil777|Soil777.peg.3693 or Soil777|Soil777.peg.3685

728. MNXR111351_c
   2 Malonyl-[acyl-carrier protein] + 2 hexadecanoyl acp -> a 3-oxooctadecanoyl-[acp] + CO2 + Acyl carrier protein  (cytosol)
   Genes: Soil777|Soil777.peg.2898

729. MNXR111352_c
   H+ + a 3-oxooctadecanoyl-[acp] + NADPH <-> NADP+ + (R)-3-Hydroxyoctadecanoyl-[acyl-carrier protein]  (cytosol)
   Genes: Soil777|Soil777.peg.1228 or Soil777|Soil777.peg.3285 or Soil777|Soil777.peg.1684 or Soil777|Soil777.peg.3516

730. MNXR99856_c
   Cis-tetradec-7-enoyl-[acyl-carrier protein] (n-C14:1) + Glycerol 3-phosphate -> 1-tetradec-7-enoyl-sn-glycerol 3-phosphate + Acyl carrier protein  (cytosol)

731. MNXR95560_c
   Cis-tetradec-7-enoyl-[acyl-carrier protein] (n-C14:1) + 1-tetradec-7-enoyl-sn-glycerol 3-phosphate -> 1,2-ditetradec-7-enoyl-sn-glycerol 3-phosphate + Acyl carrier protein  (cytosol)

732. MNXR99857_c
   Palmitoyl-ACP (n-C16:0ACP) + Glycerol 3-phosphate -> 1-hexadecanoyl-sn-glycerol 3-phosphate + Acyl carrier protein  (cytosol)

733. MNXR99859_c
   Glycerol 3-phosphate + Cis-hexadec-9-enoyl-[acyl-carrier protein] (n-C16:1) -> 1-hexadec-9-enoyl-sn-glycerol 3-phosphate + Acyl carrier protein  (cytosol)
   Genes: Soil777|Soil777.peg.3459

734. MNXR95564_c
   Cis-hexadec-9-enoyl-[acyl-carrier protein] (n-C16:1) + 1-hexadec-9-enoyl-sn-glycerol 3-phosphate -> 1,2-dihexadec-9-enoyl-sn-glycerol 3-phosphate + Acyl carrier protein  (cytosol)
   Genes: Soil777|Soil777.peg.4380

735. MNXR135845_c
   H2O + 1-hexadec-9-enoyl-sn-glycerol 3-phosphate <-> 2 H+ + Glycerol 3-phosphate + hexadecenoate  (cytosol)
   Genes: Soil777|Soil777.peg.3688 or Soil777|Soil777.peg.3583 or Soil777|Soil777.peg.3689 or Soil777|Soil777.peg.3582 or Soil777|Soil777.peg.3690 or Soil777|Soil777.peg.3687 or Soil777|Soil777.peg.3693 or Soil777|Soil777.peg.3685

736. MNXR99860_c
   Octadecanoyl-ACP (n-C18:0ACP) + Glycerol 3-phosphate -> 1-octadecanoyl-sn-glycerol 3-phosphate + Acyl carrier protein  (cytosol)

737. MNXR136209_c
   H+ + Stearoyl-CoA (n-C18:0CoA) + 1-octadecanoyl-sn-glycerol 3-phosphate -> CoA + 1,2-dioctadecanoyl-sn-glycerol 3-phosphate  (cytosol)
   Genes: Soil777|Soil777.peg.4163

738. MNXR99862_c
   Glycerol 3-phosphate + Cis-octadec-11-enoyl-[acyl-carrier protein] (n-C18:1) -> 1-octadec-11-enoyl-sn-glycerol 3-phosphate + Acyl carrier protein  (cytosol)
   Genes: Soil777|Soil777.peg.3459

739. MNXR135846_c
   H2O + 1-octadec-11-enoyl-sn-glycerol 3-phosphate <-> 2 H+ + octadecenoate + Glycerol 3-phosphate  (cytosol)
   Genes: Soil777|Soil777.peg.2734 or Soil777|Soil777.peg.4361

740. MNXR142316_c
   H2O + L 2 Lysophosphatidylethanolamine <-> H+ + octadecenoate + Glycerophosphoethanolamine  (cytosol)
   Genes: Soil777|Soil777.peg.3628 or Soil777|Soil777.peg.2678 or Soil777|Soil777.peg.592 or Soil777|Soil777.peg.2277 or Soil777|Soil777.peg.2397 or Soil777|Soil777.peg.4264 or Soil777|Soil777.peg.2684 or Soil777|Soil777.peg.3591 or Soil777|Soil777.peg.2391 or Soil777|Soil777.peg.3775 or Soil777|Soil777.peg.634 or Soil777|Soil777.peg.3830 or Soil777|Soil777.peg.2456

741. MNXR99877_c
   NADP+ + Glycerol 3-phosphate <-> H+ + NADPH + Dihydroxyacetone phosphate  (cytosol)
   Genes: Soil777|Soil777.peg.3459

742. MNXR101551_c
   Dihydroxyacetone phosphate -> Methylglyoxal + Phosphate  (cytosol)
   Genes: Soil777|Soil777.peg.1961

743. MNXR95788_c
   H+ + Methylglyoxal + NADPH -> Acetol + NADP+  (cytosol)

744. MNXR95789_c
   H+ + Acetol + NADPH -> (S)-Propane-1,2-diol + NADP+  (cytosol)
   Genes: Soil777|Soil777.peg.1462 or Soil777|Soil777.peg.2774 or Soil777|Soil777.peg.4134 or Soil777|Soil777.peg.569

745. MNXR95714_c
   H+ + NADH + L-Lactaldehyde <-> (S)-Propane-1,2-diol + NAD+  (cytosol)
   Genes: Soil777|Soil777.peg.2430 and Soil777|Soil777.peg.608

746. MNXR100355_c_2
   Methylglyoxal + Reduced glutathione -> (R)-S-Lactoylglutathione  (cytosol)
   Genes: Soil777|Soil777.peg.776 or (Soil777|Soil777.peg.1441 and Soil777|Soil777.peg.1442 and Soil777|Soil777.peg.1443)

747. MNXR100353_c
   (R)-S-Lactoylglutathione + H2O -> H+ + D-Lactate + Reduced glutathione  (cytosol)
   Genes: Soil777|Soil777.peg.1991 or Soil777|Soil777.peg.2115

748. MNXR101281_c
   L-Lactate <-> D-Lactate  (cytosol)
   Genes: Soil777|Soil777.peg.660

749. MNXR140040_c
   D-Lactate + 2 Cytochromes-C-Oxidized -> 2 H+ + Pyruvate + 6 Ferrocytochrome C  (cytosol)
   Genes: Soil777|Soil777.peg.361

750. MNXR105217_c
   L-Valine + Pyruvate <-> 3-Methyl-2-oxobutanoate + L-Alanine  (cytosol)
   Genes: Soil777|Soil777.peg.1937 or Soil777|Soil777.peg.2863 or Soil777|Soil777.peg.2864

751. MNXR102173_c
   CoA + 3-Methyl-2-oxobutanoate + NAD+ -> NADH + CO2 + Isobutyryl-CoA  (cytosol)

752. MNXR115069_c
   Isobutyryl-CoA + BCAA-dehydrogenase-DH-lipoyl <-> BCAA-dehydrogenase-2MP-DH-lipoyl + CoA  (cytosol)
   Genes: Soil777|Soil777.peg.2109

753. MNXR114962_c
   H+ + 3-Methyl-2-oxobutanoate + BCAA-dehydrogenase-lipoyl <-> BCAA-dehydrogenase-2MP-DH-lipoyl + CO2  (cytosol)
   Genes: Soil777|Soil777.peg.2821

754. MNXR110859_c
   CoA + 3-Methyl-2-oxobutanoate + 4 Oxidized ferredoxin <-> H+ + CO2 + Isobutyryl-CoA + 4 Reduced ferredoxin  (cytosol)
   Genes: Soil777|Soil777.peg.4060 or Soil777|Soil777.peg.738

755. MNXR112205_c
   H+ + 2-C-methyl-D-erythritol 2,4-cyclodiphosphate + 4 Reduced ferredoxin -> H2O + 1-hydroxy-2-methyl-2-(E)-butenyl 4-diphosphate + 4 Oxidized ferredoxin  (cytosol)
   Genes: Soil777|Soil777.peg.2504

756. MNXR113463_c
   H2O + 2 L-Glutamate + 4 Oxidized ferredoxin -> 2 H+ + 2 Ammonium + 2-Oxoglutarate + 4 Reduced ferredoxin  (cytosol)
   Genes: Soil777|Soil777.peg.1409

757. MNXR104324_c
   3 H2O + 2 hydrogen selenide + 12 Oxidized ferredoxin <-> 8 H+ + selenite + 12 Reduced ferredoxin  (cytosol)
   Genes: Soil777|Soil777.peg.558

758. MNXR112099_c
   CoA + 4-Methyl-2-oxopentanoate + 4 Oxidized ferredoxin <-> H+ + CO2 + Isovaleryl-CoA + 4 Reduced ferredoxin  (cytosol)
   Genes: Soil777|Soil777.peg.1374

759. MNXR112100_c
   CoA + (S)-3-Methyl-2-oxopentanoate + 4 Oxidized ferredoxin <-> H+ + CO2 + (S)-2-Methylbutanoyl-CoA + 4 Reduced ferredoxin  (cytosol)
   Genes: Soil777|Soil777.peg.1627 or Soil777|Soil777.peg.1629

760. MNXR108000_c
   (S)-2-Methylbutanoyl-CoA + 2 an oxidized unknown electron carrier <-> Reduced acceptor + Trans-2-Methylbut-2-enoyl-CoA  (cytosol)
   Genes: Soil777|Soil777.peg.4097

761. MNXR111252_c
   all-trans-4,4'-diaponeurosporene + 3 Reduced acceptor + 3 O2 -> 4 H2O + 4,4'-diaponeurosporenoate + 6 an oxidized unknown electron carrier  (cytosol)
   Genes: Soil777|Soil777.peg.3538

762. MNXR113138_c
   Reduced acceptor + O2 + 4,4'-diaponeurosporenal <-> H2O + 4,4'-diaponeurosporenoate + 2 an oxidized unknown electron carrier  (cytosol)
   Genes: Soil777|Soil777.peg.2955

763. MNXR115944_c
   Glycolate + 2 an oxidized unknown electron carrier -> Glyoxylate + a reduced unknown electron carrier  (cytosol)
   Genes: Soil777|Soil777.peg.1871

764. MNXR115763_c
   Choline + 2 an oxidized unknown electron carrier <-> Betaine aldehyde + a reduced unknown electron carrier  (cytosol)
   Genes: Soil777|Soil777.peg.3238

765. MNXR115745_c
   H2O + Aldehydes + 2 an oxidized unknown electron carrier <-> H+ + 4 a carboxylate + a reduced unknown electron carrier  (cytosol)
   Genes: Soil777|Soil777.peg.384 or Soil777|Soil777.peg.4001

766. MNXR122418_c
   Hydrogen peroxide + a reduced unknown electron carrier -> 2 H2O + 2 an oxidized unknown electron carrier  (cytosol)
   Genes: Soil777|Soil777.peg.2894

767. MNXR123169_c
   H+ + Formate + 2 an oxidized unknown electron carrier -> CO2 + a reduced unknown electron carrier  (cytosol)
   Genes: Soil777|Soil777.peg.3471

768. RXN-18666_c
   a sulfurated + ATP + a reduced unknown electron carrier + CysO-Sulfur-carrier-proteins -> Diphosphate + AMP + an unsulfurated + 2 an oxidized unknown electron carrier + Thiocarboxylated-CysO  (cytosol)
   Genes: Soil777|Soil777.peg.3623

769. MNXR118768_c
   O-Phospho-L-serine + Thiocarboxylated-CysO -> Phosphate + CysO-S-Cysteine  (cytosol)
   Genes: Soil777|Soil777.peg.2678

770. MNXR118769_c
   H2O + CysO-S-Cysteine -> H+ + L-Cysteine + CysO-Sulfur-carrier-proteins  (cytosol)
   Genes: Soil777|Soil777.peg.2678

771. MNXR103120_c
   ATP + D-4'-Phosphopantothenate + L-Cysteine -> H+ + Diphosphate + AMP + N-((R)-4-Phosphopantothenoyl)-L-cysteine  (cytosol)
   Genes: Soil777|Soil777.peg.2506 or Soil777|Soil777.peg.4326

772. MNXR96994_c
   H2O + L-Cysteine -> H+ + Ammonium + Pyruvate + Hydrogen sulfide  (cytosol)
   Genes: Soil777|Soil777.peg.815

773. MNXR97073_c
   H+ + D-Alanine + H2O + FAD <-> Ammonium + Pyruvate + FADH2  (cytosol)
   Genes: Soil777|Soil777.peg.2734 or Soil777|Soil777.peg.4361

774. MNXR134416_c
   3 Oxo 2 methylpropanoate + L-Alanine <-> L 3 Amino isobutyrate + Pyruvate  (cytosol)
   Genes: Soil777|Soil777.peg.3282 or Soil777|Soil777.peg.3663 or Soil777|Soil777.peg.2865

775. MNXR108720_c
   L-Alanine + (S)-Methylmalonate semialdehyde <-> L 3 Amino isobutyrate + Pyruvate  (cytosol)
   Genes: Soil777|Soil777.peg.3056

776. MNXR108721_c
   2-Oxoglutarate + L 3 Amino isobutyrate <-> 2 L-Glutamate + (S)-Methylmalonate semialdehyde  (cytosol)
   Genes: Soil777|Soil777.peg.3055

777. MNXR100295_c
   ATP + L-Glutamate + TRNA (Glu) -> Diphosphate + AMP + L-Glutamyl-tRNA(Glu)  (cytosol)
   Genes: Soil777|Soil777.peg.1292

778. MNXR100294_c
   H+ + NADPH + L-Glutamyl-tRNA(Glu) -> L-Glutamate 1-semialdehyde + NADP+ + TRNA (Glu)  (cytosol)
   Genes: (Soil777|Soil777.peg.1710 and Soil777|Soil777.peg.1713) or (Soil777|Soil777.peg.1720 and Soil777|Soil777.peg.1722 and Soil777|Soil777.peg.4177)

779. MNXR99850_c
   L-Glutamate 1-semialdehyde -> 5-Amino-4-oxopentanoate  (cytosol)
   Genes: Soil777|Soil777.peg.755

780. MNXR103095_c
   2 5-Amino-4-oxopentanoate -> H+ + 2 H2O + Porphobilinogen  (cytosol)
   Genes: (Soil777|Soil777.peg.1319 and Soil777|Soil777.peg.3489) or (Soil777|Soil777.peg.2061 and Soil777|Soil777.peg.3490) or (Soil777|Soil777.peg.2062 and Soil777|Soil777.peg.3911) or (Soil777|Soil777.peg.3489 and Soil777|Soil777.peg.3490)

781. MNXR100658_c
   H2O + 4 Porphobilinogen -> 4 Ammonium + Hydroxymethylbilane  (cytosol)
   Genes: Soil777|Soil777.peg.1003

782. MNXR105139_c
   Hydroxymethylbilane -> H2O + Uroporphyrinogen III  (cytosol)
   Genes: Soil777|Soil777.peg.192

783. MNXR105137_c
   2 S-Adenosyl-L-methionine + Uroporphyrinogen III -> H+ + 2 S-Adenosyl-L-homocysteine + Dihydrosirohydrochlorin  (cytosol)
   Genes: Soil777|Soil777.peg.2123 or Soil777|Soil777.peg.3833

784. MNXR138021_c
   S-Adenosyl-L-homocysteine + H2O -> Adenosine + L-Homocysteine  (cytosol)
   Genes: Soil777|Soil777.peg.1892 or Soil777|Soil777.peg.3293 or Soil777|Soil777.peg.4182

785. MNXR138507_c
   S Methyl L methionine + L-Homocysteine -> H+ + 2 L-Methionine  (cytosol)
   Genes: Soil777|Soil777.peg.4060

786. MNXR101474_c
   H2O + L-Methionine -> 2 Ammonium + 2-Oxobutanoate + methanethiol  (cytosol)
   Genes: Soil777|Soil777.peg.2099

787. MNXR113966_c
   4 S-Adenosyl-L-methionine + tRNA containing 6-isopentenyladenosine + Sulfur donor <-> S-Adenosyl-L-homocysteine + 5'-Deoxyadenosine + L-Methionine + 2-Methylthio-N6-dimethylallyladenine in tRNA  (cytosol)
   Genes: Soil777|Soil777.peg.1178

788. MNXR113968_c
   2 S-Adenosyl-L-methionine + 2-Thio-N6-dimethylallyladenine in tRNA <-> S-Adenosyl-L-homocysteine + 2-Methylthio-N6-dimethylallyladenine in tRNA  (cytosol)
   Genes: Soil777|Soil777.peg.2866

789. MNXR113967_c
   2 S-Adenosyl-L-methionine + tRNA containing 6-isopentenyladenosine + Sulfur donor <-> 5'-Deoxyadenosine + L-Methionine + 2-Thio-N6-dimethylallyladenine in tRNA  (cytosol)
   Genes: Soil777|Soil777.peg.1729

790. R12161_c
   2 S-Adenosyl-L-methionine + L-Tyrosine + 4-(1-D-Ribitylamino)-5-aminouracil <-> Iminoglycine + 5'-Deoxyadenosine + L-Methionine + 5-Amino-5-(4-hydroxybenzyl)-6-(D-ribitylimino)-5,6-dihydrouracil  (cytosol)
   Genes: Soil777|Soil777.peg.1410

791. R12162_c
   2 S-Adenosyl-L-methionine + 5-Amino-5-(4-hydroxybenzyl)-6-(D-ribitylimino)-5,6-dihydrouracil <-> 2 Ammonium + 7,8-Didemethyl-8-hydroxy-5-deazariboflavin + 5'-Deoxyadenosine + L-Methionine  (cytosol)
   Genes: Soil777|Soil777.peg.80

792. MNXR140988_c
   L-Cysteine + L-Homocysteine -> L-Cystathionine + hydrogen sulfide  (cytosol)
   Genes: Soil777|Soil777.peg.1259

793. MNXR110957_c
   O-Phospho-L-serine + hydrogen sulfide -> L-Cysteine + Phosphate  (cytosol)
   Genes: Soil777|Soil777.peg.1346

794. MNXR97021_c
   O-Phospho-L-homoserine + L-Cysteine -> L-Cystathionine + Phosphate  (cytosol)
   Genes: Soil777|Soil777.peg.445

795. MNXR97012_c
   H2O + L-Cystathionine -> 2 Ammonium + 2-Oxobutanoate + L-Cysteine  (cytosol)
   Genes: Soil777|Soil777.peg.2828 or Soil777|Soil777.peg.1296 or Soil777|Soil777.peg.4485

796. MNXR117647_c
   L-Cysteine + an unsulfurated -> a sulfurated + L-Alanine  (cytosol)
   Genes: Soil777|Soil777.peg.143

797. MNXR117646_c
   an [L-cysteine desulfurase]-S-sulfanyl-L-cysteine + an unsulfurated <-> an [L-cysteine desulfurase]-L-cysteine + a sulfurated  (cytosol)
   Genes: Soil777|Soil777.peg.166

798. MNXR123163_c
   an [L-cysteine desulfurase]-L-cysteine + L-Cysteine -> an [L-cysteine desulfurase]-S-sulfanyl-L-cysteine + L-Alanine  (cytosol)
   Genes: Soil777|Soil777.peg.475

799. MNXR141984_c
   ATP + L-Alanine + UDP MurNAc -> H+ + ADP + Phosphate + UDP-N-acetylmuramoyl-L-alanine  (cytosol)
   Genes: Soil777|Soil777.peg.3766 or Soil777|Soil777.peg.1115 or Soil777|Soil777.peg.4013 or Soil777|Soil777.peg.3308 or Soil777|Soil777.peg.2891 or Soil777|Soil777.peg.656 or Soil777|Soil777.peg.3556 or Soil777|Soil777.peg.471 or Soil777|Soil777.peg.3340 or Soil777|Soil777.peg.3250

800. MNXR95618_c
   L-Alanine + Glyoxylate <-> Pyruvate + Glycine  (cytosol)
   Genes: Soil777|Soil777.peg.4490

801. MNXR104316_c
   H2O + L-selenocystathionine <-> Ammonium + Pyruvate + seleno-L-homocysteine  (cytosol)
   Genes: Soil777|Soil777.peg.361

802. MNXR111941_c
   Putrescine + Pyruvate <-> L-Alanine + 4-Aminobutanal  (cytosol)
   Genes: Soil777|Soil777.peg.4083

803. MNXR113546_c
   Pyruvate + L-Tryptophan <-> Indolepyruvate C11H8NO3 + L-Alanine  (cytosol)
   Genes: Soil777|Soil777.peg.3056

804. MNXR104947_c
   2-Oxoglutarate + L-Tryptophan <-> Indolepyruvate C11H8NO3 + L-Glutamate  (cytosol)

805. MNXR95852_c
   3-(Imidazol-4-yl)-2-oxopropyl phosphate + L-Glutamate -> L-Histidinol phosphate + 2-Oxoglutarate  (cytosol)
   Genes: Soil777|Soil777.peg.1471

806. MNXR100642_c
   L-Histidinol phosphate + H2O -> L-Histidinol + Phosphate  (cytosol)
   Genes: Soil777|Soil777.peg.2063

807. MNXR100587_c
   L-Histidinol + H2O + 2 NAD+ -> 3 H+ + 2 NADH + L-Histidine  (cytosol)

808. MNXR100639_c
   L-Histidine -> Ammonium + Urocanate  (cytosol)
   Genes: Soil777|Soil777.peg.3662

809. MNXR105150_c
   H2O + Urocanate -> 4-Imidazolone-5-propanoate  (cytosol)
   Genes: Soil777|Soil777.peg.1768

810. MNXR100896_c
   H2O + 4-Imidazolone-5-propanoate -> H+ + N-Formimidoyl-L-glutamate  (cytosol)
   Genes: Soil777|Soil777.peg.3912 or (Soil777|Soil777.peg.1419 and Soil777|Soil777.peg.3912)

811. MNXR99593_c
   H+ + H2O + N-Formimidoyl-L-glutamate -> Formamide + L-Glutamate  (cytosol)
   Genes: Soil777|Soil777.peg.242

812. MNXR99615_c
   Formamide + H2O -> Ammonium + Formate  (cytosol)
   Genes: Soil777|Soil777.peg.1272 and Soil777|Soil777.peg.1273 and Soil777|Soil777.peg.1274

813. MNXR106403_c
   Formate + NADP+ <-> CO2 + NADPH  (cytosol)
   Genes: Soil777|Soil777.peg.353

814. MNXR112589_c
   H+ + NADH + trichloroethene + 2 H2O + O2 <-> 2 Formate + 6 Chloride + NAD+  (cytosol)
   Genes: Soil777|Soil777.peg.3055

815. MNXR102221_c
   N2-Acetyl-L-ornithine + L-Glutamate <-> N-Acetyl-L-glutamate + Ornithine  (cytosol)

816. MNXR102209_c
   H+ + Ornithine -> Putrescine + CO2  (cytosol)
   Genes: Soil777|Soil777.peg.806

817. MNXR96936_c
   H+ + Putrescine + L-Aspartate 4-semialdehyde + NADPH -> H2O + NADP+ + Carboxyspermidine  (cytosol)
   Genes: Soil777|Soil777.peg.1367 or Soil777|Soil777.peg.2416 or Soil777|Soil777.peg.2630

818. MNXR96935_c
   H+ + Carboxyspermidine -> Spermidine + CO2  (cytosol)
   Genes: Soil777|Soil777.peg.1367 or Soil777|Soil777.peg.2416 or Soil777|Soil777.peg.2630

819. MNXR103337_c
   Putrescine + 2-Oxoglutarate -> 4-Aminobutanal + L-Glutamate  (cytosol)
   Genes: Soil777|Soil777.peg.1308 or Soil777|Soil777.peg.2640

820. MNXR95191_c
   H2O + 4-Aminobutanal + NAD+ -> 2 H+ + NADH + 4-Aminobutanoate  (cytosol)
   Genes: Soil777|Soil777.peg.2298 or Soil777|Soil777.peg.3470 or Soil777|Soil777.peg.3826 or Soil777|Soil777.peg.3831

821. MNXR113544_c
   4-Aminobutanoate + Pyruvate <-> Succinic semialdehyde + L-Alanine  (cytosol)
   Genes: Soil777|Soil777.peg.2038

822. MNXR109738_c
   Pyruvate + Taurine <-> L-Alanine + sulfoacetaldehyde  (cytosol)
   Genes: Soil777|Soil777.peg.361

823. MNXR107118_c
   2-Oxoglutarate + Taurine <-> sulfoacetaldehyde + 2 L-Glutamate  (cytosol)
   Genes: Soil777|Soil777.peg.2070

824. MNXR138701_c
   2-Oxoglutarate + L-Phenylalanine <-> L-Glutamate + Phenylpyruvate  (cytosol)
   Genes: Soil777|Soil777.peg.2707 or Soil777|Soil777.peg.887 or (Soil777|Soil777.peg.885 and Soil777|Soil777.peg.886 and Soil777|Soil777.peg.887)

825. MNXR105000_c
   2-Oxoglutarate + L-Tyrosine <-> 3-(4-Hydroxyphenyl)pyruvate + L-Glutamate  (cytosol)
   Genes: Soil777|Soil777.peg.3213

826. MNXR94843_c
   3-(4-Hydroxyphenyl)pyruvate + O2 -> CO2 + Homogentisate C8H7O4  (cytosol)

827. MNXR100628_c
   Homogentisate C8H7O4 + O2 -> H+ + 4 Maleylacetoacetate C8H6O6  (cytosol)
   Genes: Soil777|Soil777.peg.3094

828. MNXR101325_c
   4 Maleylacetoacetate C8H6O6 -> 4 Fumarylacetoacetate C8H6O6  (cytosol)
   Genes: Soil777|Soil777.peg.219

829. MNXR99706_c
   H2O + 4 Fumarylacetoacetate C8H6O6 -> H+ + Acetoacetate + Fumarate  (cytosol)
   Genes: Soil777|Soil777.peg.1941

830. MNXR99705_c_r
   H2O + Fumarate -> (S)-malate  (cytosol)
   Genes: Soil777|Soil777.peg.3237

831. MNXR110410_c
   3-(4-Hydroxyphenyl)pyruvate + O2 <-> CO2 + (S)-4-hydroxymandelate  (cytosol)
   Genes: Soil777|Soil777.peg.3912

832. MNXR110411_c
   (S)-4-hydroxymandelate + O2 -> Hydrogen peroxide + 2-(4-hydroxyphenyl)-2-oxoacetate  (cytosol)
   Genes: Soil777|Soil777.peg.2954

833. MNXR107657_c
   H+ + 2-(4-hydroxyphenyl)-2-oxoacetate -> CO2 + 4-Hydroxybenzaldehyde  (cytosol)
   Genes: Soil777|Soil777.peg.4376

834. MNXR105209_c
   H2O + 4-Hydroxybenzaldehyde + NAD+ -> 2 H+ + NADH + 4-Hydroxybenzoate  (cytosol)

835. MNXR95009_c
   H+ + 4-Hydroxybenzoate + O2 + NADPH -> H2O + 3,4-Dihydroxybenzoate + NADP+  (cytosol)
   Genes: Soil777|Soil777.peg.4095

836. MNXR102399_c
   3,4-Dihydroxybenzoate + O2 -> 2 H+ + Cis,cis-Butadiene-1,2,4-tricarboxylate  (cytosol)
   Genes: Soil777|Soil777.peg.3537 or Soil777|Soil777.peg.4170 or (Soil777|Soil777.peg.2894 and Soil777|Soil777.peg.3918) or (Soil777|Soil777.peg.3537 and Soil777|Soil777.peg.3712) or (Soil777|Soil777.peg.4170 and Soil777|Soil777.peg.4171) or (Soil777|Soil777.peg.1311 and Soil777|Soil777.peg.2894 and Soil777|Soil777.peg.3918)

837. MNXR101765_c
   H+ + Cis,cis-Butadiene-1,2,4-tricarboxylate -> 4-Carboxymuconolactone  (cytosol)
   Genes: Soil777|Soil777.peg.4302

838. MNXR94999_c
   H+ + 4-Carboxymuconolactone -> CO2 + 5-Oxo-4,5-dihydrofuran-2-acetate  (cytosol)
   Genes: Soil777|Soil777.peg.1054 or Soil777|Soil777.peg.1585

839. MNXR101766_c
   Mucolactone <-> 5-Oxo-4,5-dihydrofuran-2-acetate  (cytosol)
   Genes: Soil777|Soil777.peg.4385

840. MNXR102247_c
   H2O + 5-Oxo-4,5-dihydrofuran-2-acetate -> H+ + 3-Oxoadipate  (cytosol)
   Genes: Soil777|Soil777.peg.1510

841. MNXR96224_c
   CoA + 4-Hydroxybenzoate + ATP -> Diphosphate + AMP + 4 hydroxybenoyl CoA C28H36N7O18P3S  (cytosol)
   Genes: Soil777|Soil777.peg.1252

842. MNXR106904_c
   H2O + NADP+ + 4-Hydroxybenzaldehyde -> 2 H+ + 4-Hydroxybenzoate + NADPH  (cytosol)
   Genes: Soil777|Soil777.peg.4179

843. MNXR113232_c
   H2O + L-Tyrosine + NAD+ <-> H+ + NADH + 2 Ammonium + 3-(4-Hydroxyphenyl)pyruvate  (cytosol)
   Genes: Soil777|Soil777.peg.2955

844. MNXR100136_c
   H2O + Reduced glutathione <-> Cys-Gly + L-Glutamate  (cytosol)
   Genes: Soil777|Soil777.peg.3583 or Soil777|Soil777.peg.3688 or Soil777|Soil777.peg.3689 or Soil777|Soil777.peg.3690 or Soil777|Soil777.peg.3582 or Soil777|Soil777.peg.3687 or Soil777|Soil777.peg.3693 or Soil777|Soil777.peg.3685